A KEGG organism pathway
Organism: Marinobacter sp. BSs20148 (Prokaryotes > Bacteria > other Gammaproteobacteria > Marinobacter)
Derived from the reference map by orthology, which does not show that the pathway is active here.

[Reaction sequence 1 (genes listed for only part of it)]
(1) Tetrahydrofolate <=> 5,10-Methylenetetrahydrofolate. 5,10-Methylenetetrahydrofolate + Glycine + H2O <=> Tetrahydrofolate + L-Serine (R00945, EC 2.1.2.1). Catalysed by glycine hydroxymethyltransferase: glyA (MRBBS_0706).
(2) 5,10-Methylenetetrahydrofolate <=> 5,10-Methenyltetrahydrofolate. 5,10-Methylenetetrahydrofolate + NADP+ <=> 5,10-Methenyltetrahydrofolate + NADPH (R01220, EC 1.5.1.5). Catalysed by methylenetetrahydrofolate dehydrogenase (NADP+) / methenyltetrahydrofolate cyclohydrolase: folD (MRBBS_2435).
(3) 5,10-Methenyltetrahydrofolate <=> 10-Formyltetrahydrofolate. 5,10-Methenyltetrahydrofolate + H2O <=> 10-Formyltetrahydrofolate + H+ (R01655, EC 3.5.4.9). Catalysed by methylenetetrahydrofolate dehydrogenase (NADP+) / methenyltetrahydrofolate cyclohydrolase: folD.
(4) 10-Formyltetrahydrofolate <=> Tetrahydrofolate. Reaction R00943. No gene is listed for this step.

[Further reactions]
- 5-Methyltetrahydrofolate <=> Tetrahydrofolate. 5-Methyltetrahydrofolate + L-Homocysteine <=> Tetrahydrofolate + L-Methionine (R00946, EC 2.1.1.13). Catalysed by 5-methyltetrahydrofolate--homocysteine methyltransferase: metH (MRBBS_2098).
- 5,10-Methylenetetrahydrofolate <=> Dihydrofolate. dUMP + 5,10-Methylenetetrahydrofolate <=> Dihydrofolate + dTMP (R02101, EC 2.1.1.45). Catalysed by thymidylate synthase: thyA (MRBBS_0792).
- Dihydrofolate <=> Tetrahydrofolate. Tetrahydrofolate + NAD+ <=> Dihydrofolate + NADH + H+ (R00936, EC 1.5.1.3). Catalysed by dihydrofolate reductase: dhfrIII (MRBBS_0793).
- Dihydrofolate <=> Tetrahydrofolate. Tetrahydrofolate + NADP+ <=> Dihydrofolate + NADPH + H+ (R00939, EC 1.5.1.3). Catalysed by dihydrofolate reductase: dhfrIII.
- 5,10-Methylenetetrahydrofolate => 5-Methyltetrahydrofolate. 5-Methyltetrahydrofolate + NAD+ <=> 5,10-Methylenetetrahydrofolate + NADH + H+ (R07168, EC 1.5.1.54). Catalysed by methylenetetrahydrofolate reductase (NADH): metF (MRBBS_3100).
- Folinic acid => 5,10-Methenyltetrahydrofolate. ATP + Folinic acid + H+ <=> ADP + Orthophosphate + 5,10-Methenyltetrahydrofolate (R02301, EC 6.3.3.2). Catalysed by 5-formyltetrahydrofolate cyclo-ligase: ygfA (MRBBS_3478).
- 5,10-Methenyltetrahydrofolate => Tetrahydrofolate. 5'-Phosphoribosylglycinamide + 5,10-Methenyltetrahydrofolate + H2O <=> 5'-Phosphoribosyl-N-formylglycinamide + Tetrahydrofolate (R04326, EC 2.1.2.2). Catalysed by phosphoribosylglycinamide formyltransferase 1: purN (MRBBS_1456).
- 10-Formyltetrahydrofolate => Tetrahydrofolate. 10-Formyltetrahydrofolate + H2O <=> Formate + Tetrahydrofolate (R00944, EC 3.5.1.10). Catalysed by formyltetrahydrofolate deformylase: purU (MRBBS_0443), purU (MRBBS_1518).
- 10-Formyltetrahydrofolate => Tetrahydrofolate. L-Methionyl-tRNA + 10-Formyltetrahydrofolate <=> Tetrahydrofolate + N-Formylmethionyl-tRNA (R03940, EC 2.1.2.9). Catalysed by methionyl-tRNA formyltransferase: fmt (MRBBS_0036).
- 10-Formyltetrahydrofolate <=> Tetrahydrofolate. 10-Formyltetrahydrofolate + 5'-Phosphoribosylglycinamide <=> Tetrahydrofolate + 5'-Phosphoribosyl-N-formylglycinamide (R04325, EC 2.1.2.2). Catalysed by phosphoribosylglycinamide formyltransferase 1: purN.
- 10-Formyltetrahydrofolate <=> Tetrahydrofolate. 10-Formyltetrahydrofolate + 1-(5'-Phosphoribosyl)-5-amino-4-imidazolecarboxamide <=> Tetrahydrofolate + 1-(5'-Phosphoribosyl)-5-formamido-4-imidazolecarboxamide (R04560, EC 2.1.2.3). Catalysed by phosphoribosylaminoimidazolecarboxamide formyltransferase / IMP cyclohydrolase: purH (MRBBS_3493).
- Folate => Tetrahydrofolate. Tetrahydrofolate + 2 NAD+ <=> Folate + 2 NADH + 2 H+ (R00937, EC 1.5.1.3). Catalysed by dihydrofolate reductase: dhfrIII.
- Folate => Tetrahydrofolate. Tetrahydrofolate + 2 NADP+ <=> Folate + 2 NADPH + 2 H+ (R00940, EC 1.5.1.3). Catalysed by dihydrofolate reductase: dhfrIII.
- Folate <=> Dihydrofolate. Dihydrofolate + NAD+ <=> Folate + NADH + H+ (R02235, EC 1.5.1.3). Catalysed by dihydrofolate reductase: dhfrIII.
- Folate <=> Dihydrofolate. Dihydrofolate + NADP+ <=> Folate + NADPH + H+ (R02236, EC 1.5.1.3). Catalysed by dihydrofolate reductase: dhfrIII.

Name of this pathway: One carbon pool by folate - Marinobacter sp. BSs20148
KEGG pathway mbs00670
Class: Metabolism > Metabolism of cofactors and vitamins

[Modules complete in this genome]
- Betaine biosynthesis, choline => betaine (M00555)
